Phenylalanine, tyrosine and tryptophan biosynthesis in Hymenobacter swuensis DY53
Subsystem of KBase model GCF_000576555.1, a genome-scale metabolic model of Hymenobacter swuensis DY53. It holds 19 reactions and 20 genes.
The model file names no subsystems; reactions are grouped by the subsystem or pathway that their identifiers have in BiGG, VMH, KEGG or MetaCyc, so a group may be only a fragment of its pathway.

- ATP + Shikimate ⇌ ADP + H+ + 3-phosphoshikimate in the cytosol. ATP:shikimate 3-phosphotransferase (EC 2.7.1.71), encoded by HSW_RS20485.
- Phosphoenolpyruvate + 3-phosphoshikimate ⇌ Phosphate + 5-O--1-Carboxyvinyl-3-phosphoshikimate in the cytosol. Phosphoenolpyruvate:3-phosphoshikimate 5-O-(1-carboxyvinyl)-transferase (EC 2.5.1.19), encoded by HSW_RS05865.
- 5-O--1-Carboxyvinyl-3-phosphoshikimate → Phosphate + Chorismate in the cytosol. 5-O-(1-Carboxyvinyl)-3-phosphoshikimate phosphate-lyase (chorismate-forming) (EC 4.2.3.5), encoded by HSW_RS18090.
- L-Glutamine + Chorismate → Pyruvate + L-Glutamate + H+ + Anthranilate in the cytosol. Chorismate pyruvate-lyase (amino-accepting) (EC 4.1.3.27), encoded by HSW_RS08745 and HSW_RS03100 and HSW_RS08750.
- Anthranilate + PRPP → PPi + H+ + N-5-phosphoribosyl-anthranilate in the cytosol. N-(5-Phospho-D-ribosyl)anthranilate:pyrophosphate phosphoribosyl-transferase (EC 2.4.2.18), encoded by HSW_RS08755.
- N-5-phosphoribosyl-anthranilate ⇌ 1-(2-carboxyphenylamino)-1-deoxyribulose 5-phosphate in the cytosol. N-(5-Phospho-beta-D-ribosyl)anthranilate ketol-isomerase (EC 5.3.1.24), encoded by HSW_RS08765 and HSW_RS11865.
- H+ + 1-(2-carboxyphenylamino)-1-deoxyribulose 5-phosphate → H2O + CO2 + Indoleglycerol phosphate in the cytosol. 1-(2-Carboxyphenylamino)-1-deoxy-D-ribulose-5-phosphate carboxy-lyase(cyclizing) (EC 4.1.1.48), encoded by HSW_RS08760.
- Indoleglycerol phosphate ⇌ Glyceraldehyde3-phosphate + indol in the cytosol. (1S,2R)-1-C-(indol-3-yl)glycerol 3-phosphate D-glyceraldehyde-3-phosphate-lyase (EC 4.1.2.8, 4.2.1.20), encoded by HSW_RS08780 and HSW_RS08775.
- L-Serine + indol → H2O + L-Tryptophan in the cytosol. L-serine hydro-lyase (adding indole; L-tryptophan-forming) (EC 4.2.1.122, 4.2.1.20), encoded by HSW_RS08780 and HSW_RS08775.
- NH3 + Chorismate → H2O + Pyruvate + H+ + Anthranilate in the cytosol. chorismate pyruvate-lyase (amino-accepting; anthranilate-forming) (EC 4.1.3.27), encoded by HSW_RS08745 and HSW_RS08750 and HSW_RS03100.
- Chorismate → Prephenate in the cytosol. Chorismate pyruvatemutase (EC 5.4.99.5), no gene assigned.
- NAD + Prephenate → NADH + CO2 + p-hydroxyphenylpyruvate in the cytosol. Prephenate:NAD+ oxidoreductase(decarboxylating) (EC 1.3.1.12), encoded by HSW_RS21475.
- NADP + Prephenate → NADPH + CO2 + p-hydroxyphenylpyruvate in the cytosol. Prephenate:NADP+ oxidoreductase(decarboxylating) (EC 1.3.1.13), encoded by HSW_RS21475.
- H+ + Prephenate → H2O + CO2 + Phenylpyruvate in the cytosol. prephenate hydro-lyase (decarboxylating; phenylpyruvate-forming) (EC 4.2.1.51, 4.2.1.91), encoded by HSW_RS21465.
- Oxaloacetate + Pretyrosine ⇌ L-Aspartate + Prephenate in the cytosol. L-arogenate:2-oxoglutarate aminotransferase (EC 2.6.1.57, 2.6.1.78), encoded by HSW_RS21470.
- NADP + Shikimate ⇌ NADPH + H+ + 3-Dehydroshikimate in the cytosol. Shikimate:NADP+ 3-oxidoreductase (EC 1.1.1.25, 1.1.1.282), encoded by HSW_RS19125.
- H2O + Phosphoenolpyruvate + D-Erythrose4-phosphate → Phosphate + DAHP in the cytosol. Phosphoenolpyruvate:D-erythrose-4-phosphate C-(1-carboxyvinyl)transferase (phosphate hydrolysing, 2-carboxy-2-oxoethyl-forming) (EC 2.5.1.54, 4.1.2.15), encoded by HSW_RS08785 and HSW_RS21480.
- DAHP → Phosphate + 5-Dehydroquinate in the cytosol. 2-Dehydro-3-deoxy-D-arabino-heptonate 7-phosphate phosphate-lyase (cyclyzing) (EC 4.2.3.4), encoded by HSW_RS05860.
- 5-Dehydroquinate → H2O + 3-Dehydroshikimate in the cytosol. 3-Dehydroquinate hydro-lyase (EC 4.2.1.10), encoded by HSW_RS10440.

Genes: HSW_RS08780, HSW_RS08775, HSW_RS20485, HSW_RS21475, HSW_RS05860, HSW_RS08745, HSW_RS03100, HSW_RS08750, HSW_RS19125, HSW_RS21465, HSW_RS18090, HSW_RS21470, HSW_RS08765, HSW_RS11865, HSW_RS08755, HSW_RS05865, HSW_RS10440, HSW_RS08785, HSW_RS21480, HSW_RS08760